Histidine metabolism in [Eubacterium] saphenum
Subsystem of 51123.0 (lanl/friendlyNets), a genome-scale metabolic model of [Eubacterium] saphenum. It holds 11 reactions and 12 genes.
The model file names no subsystems; reactions are grouped by the subsystem or pathway that their identifiers have in BiGG, VMH, KEGG or MetaCyc, so a group may be only a fragment of its pathway.

1. 5-Amino-2-oxopentanoate:2-oxoglutarate aminotransferase (rxn02320_c0), EC 2.6.1.9
   L-histidinol-phosphate + 2-Oxoglutarate ⇌ imidazole acetol-phosphate + L-Glutamate  (cytosol)
   Genes: MCI7759477.1

2. 1-(5-phospho-D-ribosyl)-ATP:diphosphate phospho-alpha-D-ribosyl-transferase (rxn00789_c0), EC 2.4.2.17
   ATP + PRPP → Phosphoribosyl-ATP + PPi + H+  (cytosol)
   Genes: MCI7758549.1 or MCI7758548.1

3. Phosphoribosyl-ATP pyrophosphohydrolase (rxn02834_c0), EC 3.6.1.31
   H2O + Phosphoribosyl-ATP → PPi + 2 H+ + Phosphoribosyl-AMP  (cytosol)
   Genes: MCI7758984.1

4. 1-(5-phospho-D-ribosyl)-AMP 1,6-hydrolase (rxn02835_c0), EC 3.5.4.19
   Phosphoribosyl-AMP + H2O ⇌ phosphoribosylformiminoaicar-phosphate  (cytosol)
   Genes: MCI7758742.1

5. N-(5'-Phospho-D-ribosylformimino)-5-amino-1- (5''-phospho-D-ribosyl)-4-imidazolecarboxamide ketol-isomerase (rxn03175_c0), EC 5.3.1.16
   H+ + phosphoribosylformiminoaicar-phosphate ⇌ phosphoribulosylformimino-AICAR-phosphate  (cytosol)
   Genes: MCI7758544.1

6. Imidazole-glycerol-3-phosphate synthase (rxn03135_c0), EC 2.4.2.-, 4.1.3.-, 4.3.2.10
   L-Glutamine + phosphoribulosylformimino-AICAR-phosphate → D-erythro-imidazol-glycerol-phosphate + AICAR + L-Glutamate + 2 H+  (cytosol)
   Genes: MCI7758543.1 or MCI7758745.1

7. D-erythro-1-(Imidazol-4-yl)glycerol 3-phosphate hydro-lyase (rxn02473_c0), EC 4.2.1.19
   D-erythro-imidazol-glycerol-phosphate → H2O + imidazole acetol-phosphate  (cytosol)
   Genes: MCI7758546.1

8. L-Histidinol-phosphate phosphohydrolase (rxn02160_c0), EC 3.1.3.15
   H2O + L-histidinol-phosphate → L-Histidinol + Phosphate  (cytosol)
   Genes: MCI7758454.1

9. L-Histidinol:NAD+ oxidoreductase (rxn02159_c0), EC 1.1.1.23
   NAD + L-Histidinol ⇌ L-Histidinal + NADH + H+  (cytosol)
   Genes: MCI7758547.1

10. L-Histidinal:NAD+ oxidoreductase (rxn00863_c0), EC 1.1.1.23
   H2O + NAD + L-Histidinal → L-Histidine + NADH + 2 H+  (cytosol)
   Genes: MCI7758547.1

11. Imidazole acetaldehyde:NAD+ oxidoreductase (rxn02853_c0), EC 1.2.1.3
   Imidazole acetaldehyde + H2O + NAD → 4-Imidazoleacetate + NADH + 2 H+  (cytosol)
   Genes: MCI7759581.1